SRR9206512.asm1 (Gibbons-Lab/2021_microbiome_course_data): Folate Metabolism
Organism: an organism or community that the file does not name
19 reactions and 20 genes.
The model file names no subsystems; reactions are grouped by the subsystem or pathway that their identifiers have in BiGG, VMH, KEGG or MetaCyc, so a group may be only a fragment of its pathway.

1. Alkaline phosphatase  Dihydroneopterin (AKP1), EC 3.1.3.1
   2-Amino-4-hydroxy-6-(erythro-1,2,3-trihydroxypropyl)dihydropteridine triphosphate + 3 H2O -> Dihydroneopterin + 2 H+ + 3 Phosphate  (cytosol)
   Genes: k141_112_12

2. Folate reductase (FOLR2), EC 1.5.1.3
   Folate + NADPH + H+ -> 7,8-Dihydrofolate + NADP+  (cytosol)
   Genes: k141_116_137

3. Formimidoyltransferase cyclodeaminase reversible (FTCD), EC 4.3.1.4
   5-Formiminotetrahydrofolate + 2 H+ -> 5,10-Methenyltetrahydrofolate + Ammonium  (cytosol)
   Genes: k141_23_20

4. Methenyltetrahydrofolate cyclohydrolase (MTHFC), EC 1.5.1.15, 3.5.4.9
   H2O + 5,10-Methenyltetrahydrofolate <-> 10-Formyltetrahydrofolate + H+  (cytosol)
   Genes: k141_23_18 or k141_30_11 or k141_92_186

5. Formyltetrahydrofolate deformylase (FTHFD), EC 3.5.1.10
   10-Formyltetrahydrofolate + H2O -> Formate + H+ + 5,6,7,8-Tetrahydrofolate  (cytosol)
   Genes: k141_110_28

6. Formate-tetrahydrofolate ligase (FTHFLi), EC 6.3.4.3
   ATP + Formate + 5,6,7,8-Tetrahydrofolate -> 10-Formyltetrahydrofolate + ADP + Phosphate  (cytosol)
   Genes: k141_30_11 or k141_92_186

7. Glycine Cleavage System (GLYCL), EC 1.4.4.2, 1.8.1.4, 2.1.2.10
   Glycine + NAD+ + 5,6,7,8-Tetrahydrofolate -> CO2 + 5,10-Methylenetetrahydrofolate + NADH + Ammonium  (cytosol)
   Genes: k141_180_56 or (k141_123_31 and k141_177_75 and k141_180_56 and k141_56_83)

8. Methylenetetrahydrofolate dehydrogenase (NADP) (MTHFD), EC 1.5.1.5
   5,10-Methylenetetrahydrofolate + NADP+ <-> 5,10-Methenyltetrahydrofolate + NADPH  (cytosol)
   Genes: k141_30_11 or k141_92_186

9. Methenyltetrahydrofolate cyclohydrolase (MTHFC_1), EC 1.5.1.15, 3.5.4.9
   H2O + 5,10-Methenyltetrahydrofolate -> 10-Formyltetrahydrofolate + H+  (cytosol)
   Genes: k141_92_186

10. Tetrahydrofolate aminomethyltransferase (THFAT), EC 2.1.2.10
   H2O + 5,10-Methenyltetrahydrofolate -> 5-Formyltetrahydrofolate + H+  (cytosol)
   Genes: k141_30_10

11. Aminomethyltransferase (FOMETRi), EC 2.1.2.10
   5-Formyltetrahydrofolate + H+ -> H2O + 5,10-Methenyltetrahydrofolate  (cytosol)
   Genes: k141_123_31

12. 5 formethyltetrahydrofolate cyclo ligase (FTHFCL), EC 6.3.3.2
   5-Formyltetrahydrofolate + ATP -> ADP + 5,10-Methenyltetrahydrofolate + Phosphate  (cytosol)
   Genes: k141_170_102

13. 5-Formyltetrahydrofolate (GLUFT), EC 2.1.2.5
   5-Formyltetrahydrofolate + L-Glutamate -> N-Formyl-L-glutamate + 5,6,7,8-Tetrahydrofolate  (cytosol)
   Genes: k141_23_20

14. Methylenetetrahydrofolate dehydrogenase  NAD (MTHFD2i), EC 1.5.1.15
   5,10-Methylenetetrahydrofolate + NAD+ -> 5,10-Methenyltetrahydrofolate + NADH  (cytosol)
   Genes: k141_24_26 or k141_92_186

15. 5,10-methylenetetrahydrofolate reductase (NADH) (MTHFR2), EC 1.5.1.20
   2 H+ + 5,10-Methylenetetrahydrofolate + NADH -> 5-Methyltetrahydrofolate + NAD+  (cytosol)
   Genes: k141_147_30

16. 5 10 methylenetetrahydrofolatereductase  NADPH (MTHFR3), EC 1.5.1.20
   2 H+ + 5,10-Methylenetetrahydrofolate + NADPH -> 5-Methyltetrahydrofolate + NADP+  (cytosol)
   Genes: k141_147_30 or k141_191_62

17. Glycolaldehyde dehydrogenase (GCALDD), EC 1.2.1.21
   Glycolaldehyde + H2O + NAD+ -> Glycolate + 2 H+ + NADH  (cytosol)
   Genes: k141_89_13

18. 2-amino-4-hydroxy-6-hydroxymethyldihydropteridine diphosphokinase (HPPK)
   2 Amino 4 hydroxy 6 hydroxymethyl 7 8 dihydropteridine + ATP -> 2 Amino 4 hydroxy 6 hydroxymethyl 7 8 dihydropteridine diphosphate + AMP + H+  (cytosol)
   Genes: k141_112_47 or k141_177_100 or k141_70_54

19. Dihydropteroate synthase (FOLD3), EC 2.5.1.15
   2 Amino 4 hydroxy 6 hydroxymethyl 7 8 dihydropteridine diphosphate + 4-Aminobenzoate -> Dihydropteroate + Diphosphate  (cytosol)
   Genes: k141_112_47